One subsystem of iAH991_bigg_view (Unsaif/metabolic_modelling_advancements), a genome-scale metabolic model of Bacteroides thetaiotaomicron VPI-5482: 138 reactions and 36 genes.

- H+ + NADPH + Acetoacetyl-ACP <-> NADP+ + (3R)-3-Hydroxyacyl-[acyl-carrier protein] in the cytosol. 3-oxoacyl-[acyl-carrier-protein] reductase (n-C4:0) (EC 1.1.1.100), encoded by BT_0972 or BT_2380. PMID 6102980, 7440508, 7204330.
- (3R)-3-Hydroxyacyl-[acyl-carrier protein] -> H2O + But-2-enoyl-[acyl-carrier protein] in the cytosol. 3-hydroxyacyl-[acyl-carrier-protein] dehydratase (n-C4:0) (EC 4.2.1.61), encoded by BT_4206. PMID 6102980, 7440508, 7204330.
- H+ + But-2-enoyl-[acyl-carrier protein] + NADH -> Butyryl-ACP (n-C4:0ACP) + NAD+ in the cytosol. enoyl-[acyl-carrier-protein] reductase (NADH) (n-C4:0) (EC 1.3.1.9), encoded by BT_4188. PMID 6102980, 7440508, 7204330.
- H+ + Malonyl-[acyl-carrier protein] + Butyryl-ACP (n-C4:0ACP) -> acyl carrier protein + 3-Oxohexanoyl-[acyl-carrier protein] + CO2 in the cytosol. 3-oxoacyl-[acyl-carrier-protein] synthase (n-C6:0) (EC 2.3.1.41), encoded by (BT_0122 and BT_3358) or (BT_3358 and BT_3834). PMID 6102980, 7440508, 7204330.
- H+ + NADPH + 3-Oxohexanoyl-[acyl-carrier protein] <-> NADP+ + (R)-3-Hydroxyhexanoyl-[acyl-carrier protein] in the cytosol. 3-oxoacyl-[acyl-carrier-protein] reductase (n-C6:0) (EC 1.1.1.100), encoded by BT_0972 or BT_2380. PMID 6102980, 7440508, 7204330.
- (R)-3-Hydroxyhexanoyl-[acyl-carrier protein] -> H2O + trans-Hex-2-enoyl-[acyl-carrier protein] in the cytosol. 3-hydroxyacyl-[acyl-carrier-protein] dehydratase (n-C6:0) (EC 4.2.1.61), encoded by BT_4206. PMID 6102980, 7440508, 7204330.
- H+ + trans-Hex-2-enoyl-[acyl-carrier protein] + NADH -> Hexanoyl-ACP (n-C6:0ACP) + NAD+ in the cytosol. enoyl-[acyl-carrier-protein] reductase (NADH) (n-C6:0) (EC 1.3.1.9), encoded by BT_4188. PMID 6102980, 7440508, 7204330.
- H+ + Malonyl-[acyl-carrier protein] + Hexanoyl-ACP (n-C6:0ACP) -> acyl carrier protein + 3-Oxooctanoyl-[acyl-carrier protein] + CO2 in the cytosol. 3-oxoacyl-[acyl-carrier-protein] synthase (n-C8:0) (EC 2.3.1.41), encoded by (BT_0122 and BT_3358) or (BT_3358 and BT_3834). PMID 6102980, 7440508, 7204330.
- H+ + NADPH + 3-Oxooctanoyl-[acyl-carrier protein] <-> NADP+ + (R)-3-Hydroxyoctanoyl-[acyl-carrier protein] in the cytosol. 3-oxoacyl-[acyl-carrier-protein] reductase (n-C8:0) (EC 1.1.1.100), encoded by BT_0972 or BT_2380. PMID 6102980, 7440508, 7204330.
- (R)-3-Hydroxyoctanoyl-[acyl-carrier protein] -> H2O + trans-Oct-2-enoyl-[acyl-carrier protein] in the cytosol. 3-hydroxyacyl-[acyl-carrier-protein] dehydratase (n-C8:0) (EC 4.2.1.61), encoded by BT_4206. PMID 6102980, 7440508, 7204330.
- H+ + trans-Oct-2-enoyl-[acyl-carrier protein] + NADH -> Octanoyl-ACP (n-C8:0ACP) + NAD+ in the cytosol. enoyl-[acyl-carrier-protein] reductase (NADH) (n-C8:0) (EC 1.3.1.9), encoded by BT_4188. PMID 6102980, 7440508, 7204330.
- H+ + Malonyl-[acyl-carrier protein] + Octanoyl-ACP (n-C8:0ACP) -> acyl carrier protein + 3-Oxodecanoyl-[acyl-carrier protein] + CO2 in the cytosol. 3-oxoacyl-[acyl-carrier-protein] synthase (n-C10:0) (EC 2.3.1.41), encoded by (BT_0122 and BT_3358) or (BT_3358 and BT_3834). PMID 6102980, 7440508, 7204330.
- H+ + NADPH + 3-Oxodecanoyl-[acyl-carrier protein] <-> NADP+ + (R)-3-Hydroxydecanoyl-[acyl-carrier protein] in the cytosol. 3-oxoacyl-[acyl-carrier-protein] reductase (n-C10:0) (EC 1.1.1.100), encoded by BT_0972 or BT_2380. PMID 6102980, 7440508, 7204330.
- (R)-3-Hydroxydecanoyl-[acyl-carrier protein] -> H2O + trans-Dec-2-enoyl-[acyl-carrier protein] in the cytosol. 3-hydroxyacyl-[acyl-carrier-protein] dehydratase (n-C10:0) (EC 4.2.1.61), encoded by BT_4206. PMID 6102980, 7440508, 7204330.
- H+ + trans-Dec-2-enoyl-[acyl-carrier protein] + NADH -> Decanoyl-ACP (n-C10:0ACP) + NAD+ in the cytosol. enoyl-[acyl-carrier-protein] reductase (NADH) (n-C10:0) (EC 1.3.1.9), encoded by BT_4188. PMID 6102980, 7440508, 7204330.
- H+ + Malonyl-[acyl-carrier protein] + Decanoyl-ACP (n-C10:0ACP) -> acyl carrier protein + 3-Oxododecanoyl-[acyl-carrier protein] + CO2 in the cytosol. 3-oxoacyl-[acyl-carrier-protein] synthase (n-C12:0) (EC 2.3.1.41), encoded by (BT_0122 and BT_3358) or (BT_3358 and BT_3834). PMID 6102980, 7440508, 7204330.
- H+ + NADPH + 3-Oxododecanoyl-[acyl-carrier protein] <-> NADP+ + (R)-3-Hydroxydodecanoyl-[acyl-carrier protein] in the cytosol. 3-oxoacyl-[acyl-carrier-protein] reductase (n-C12:0) (EC 1.1.1.100), encoded by BT_0972 or BT_2380. PMID 6102980, 7440508, 7204330.
- (R)-3-Hydroxydodecanoyl-[acyl-carrier protein] -> H2O + trans-Dodec-2-enoyl-[acyl-carrier protein] in the cytosol. 3-hydroxyacyl-[acyl-carrier-protein] dehydratase (n-C12:0) (EC 4.2.1.61), encoded by BT_4206. PMID 6102980, 7440508, 7204330.
- H+ + trans-Dodec-2-enoyl-[acyl-carrier protein] + NADH -> Dodecanoyl-ACP (n-C12:0ACP) + NAD+ in the cytosol. enoyl-[acyl-carrier-protein] reductase (NADH) (n-C12:0) (EC 1.3.1.9), encoded by BT_4188. PMID 6102980, 7440508, 7204330.
- H+ + Malonyl-[acyl-carrier protein] + Dodecanoyl-ACP (n-C12:0ACP) -> acyl carrier protein + 3-Oxotetradecanoyl-[acyl-carrier protein] + CO2 in the cytosol. 3-oxoacyl-[acyl-carrier-protein] synthase (n-C14:0) (EC 2.3.1.41), encoded by (BT_0122 and BT_3358) or (BT_3358 and BT_3834). PMID 6102980, 7440508, 7204330.
- H+ + NADPH + 3-Oxotetradecanoyl-[acyl-carrier protein] <-> NADP+ + (R)-3-Hydroxytetradecanoyl-[acyl-carrier protein] in the cytosol. 3-oxoacyl-[acyl-carrier-protein] reductase (n-C14:0) (EC 1.1.1.100), encoded by BT_0972 or BT_2380. PMID 6102980, 7440508, 7204330.
- (R)-3-Hydroxytetradecanoyl-[acyl-carrier protein] -> H2O + trans-Tetradec-2-enoyl-[acyl-carrier protein] in the cytosol. 3-hydroxyacyl-[acyl-carrier-protein] dehydratase (n-C14:0) (EC 4.2.1.61), encoded by BT_4206. PMID 6102980, 7440508, 7204330.
- H+ + trans-Tetradec-2-enoyl-[acyl-carrier protein] + NADH -> Myristoyl-ACP (n-C14:0ACP) + NAD+ in the cytosol. enoyl-[acyl-carrier-protein] reductase (NADH) (n-C14:0) (EC 1.3.1.9), encoded by BT_4188. PMID 6102980, 7440508, 7204330.
- H+ + Malonyl-[acyl-carrier protein] + Myristoyl-ACP (n-C14:0ACP) -> acyl carrier protein + 3-Oxohexadecanoyl-[acyl-carrier protein] + CO2 in the cytosol. 3-oxoacyl-[acyl-carrier-protein] synthase (n-C16:0) (EC 2.3.1.41), encoded by (BT_0122 and BT_3358) or (BT_3358 and BT_3834). PMID 6102980, 7440508, 7204330.
- H+ + NADPH + 3-Oxohexadecanoyl-[acyl-carrier protein] <-> NADP+ + R-3-hydroxypalmitoyl-[acyl-carrier protein] in the cytosol. 3-oxoacyl-[acyl-carrier-protein] reductase (n-C16:0) (EC 1.1.1.100), encoded by BT_0972 or BT_2380. PMID 6102980, 7440508, 7204330.
- R-3-hydroxypalmitoyl-[acyl-carrier protein] -> H2O + trans-Hexadec-2-enoyl-[acyl-carrier protein] in the cytosol. 3-hydroxyacyl-[acyl-carrier-protein] dehydratase (n-C16:0) (EC 4.2.1.61), encoded by BT_4206. PMID 6102980, 7440508, 7204330.
- H+ + trans-Hexadec-2-enoyl-[acyl-carrier protein] + NADH -> Palmitoyl-ACP (n-C16:0ACP) + NAD+ in the cytosol. enoyl-[acyl-carrier-protein] reductase (NADH) (n-C16:0) (EC 1.3.1.9), encoded by BT_4188. PMID 6102980, 7440508, 7204330.
- H+ + Malonyl-[acyl-carrier protein] + Palmitoyl-ACP (n-C16:0ACP) -> acyl carrier protein + 3-Oxooctadecanoyl-[acyl-carrier protein] + CO2 in the cytosol. 3-oxoacyl-[acyl-carrier-protein] synthase (n-C18:0) (EC 2.3.1.41), encoded by (BT_0122 and BT_3358) or (BT_3358 and BT_3834). PMID 6102980, 7440508, 7204330.
- H+ + NADPH + 3-Oxooctadecanoyl-[acyl-carrier protein] <-> NADP+ + (R)-3-Hydroxyoctadecanoyl-[acyl-carrier protein] in the cytosol. 3-oxoacyl-[acyl-carrier-protein] reductase (n-C18:0) (EC 1.1.1.100), encoded by BT_0972 or BT_2380. PMID 6102980, 7440508, 7204330.
- (R)-3-Hydroxyoctadecanoyl-[acyl-carrier protein] -> H2O + trans-octadec-2-enoyl-[acyl-carrier protein] in the cytosol. 3-hydroxyacyl-[acyl-carrier-protein] dehydratase (n-C18:0) (EC 4.2.1.61), encoded by BT_4206. PMID 6102980, 7440508, 7204330.
- H+ + trans-octadec-2-enoyl-[acyl-carrier protein] + NADH -> NAD+ + Octadecanoyl-ACP (n-C18:0ACP) in the cytosol. enoyl-[acyl-carrier-protein] reductase (NADH) (n-C18:0) (EC 1.3.1.9), encoded by BT_4188. PMID 6102980, 7440508, 7204330.
- trans-Dec-2-enoyl-[acyl-carrier protein] <-> cis-dec-3-enoyl-[acyl-carrier protein] (n-C10:1) in the cytosol. trans-2-decenoyl-ACP isomerase, no gene assigned. PMID 6102980.
- H+ + Malonyl-[acyl-carrier protein] + cis-dec-3-enoyl-[acyl-carrier protein] (n-C10:1) -> acyl carrier protein + 3-oxo-cis-dodec-5-enoyl-[acyl-carrier protein] + CO2 in the cytosol. 3-oxoacyl-[acyl-carrier-protein] synthase (n-C12:1) (EC 2.3.1.41), encoded by (BT_0122 and BT_3358) or (BT_3358 and BT_3834). PMID 6102980, 7440508, 7204330.
- H+ + NADPH + 3-oxo-cis-dodec-5-enoyl-[acyl-carrier protein] -> NADP+ + (R)-3-hydroxy-cis-dodec-5-enoyl-[acyl-carrier protein] in the cytosol. 3-oxoacyl-[acyl-carrier-protein] reductase (n-C12:1) (EC 1.1.1.100), encoded by BT_0972 or BT_2380. PMID 6102980, 7440508, 7204330.
- (R)-3-hydroxy-cis-dodec-5-enoyl-[acyl-carrier protein] -> H2O + trans-3-cis-5-dodecenoyl-[acyl-carrier protein] in the cytosol. 3-hydroxyacyl-[acyl-carrier-protein] dehydratase (n-C12:1) (EC 4.2.1.61), encoded by BT_4206. PMID 6102980, 7440508, 7204330.
- H+ + trans-3-cis-5-dodecenoyl-[acyl-carrier protein] + NADH -> cis-dodec-5-enoyl-[acyl-carrier protein] (n-C12:1) + NAD+ in the cytosol. enoyl-[acyl-carrier-protein] reductase (NADH) (n-C12:1) (EC 1.3.1.9), encoded by BT_4188. PMID 6102980, 7440508, 7204330.
- H+ + Malonyl-[acyl-carrier protein] + cis-dodec-5-enoyl-[acyl-carrier protein] (n-C12:1) -> acyl carrier protein + 3-oxo-cis-myristol-7-eoyl-[acyl-carrier protein] + CO2 in the cytosol. 3-oxoacyl-[acyl-carrier-protein] synthase (n-C14:1) (EC 2.3.1.41), encoded by (BT_0122 and BT_3358) or (BT_3358 and BT_3834). PMID 6102980, 7440508, 7204330.
- H+ + NADPH + 3-oxo-cis-myristol-7-eoyl-[acyl-carrier protein] -> NADP+ + (R)-3-hydroxy-cis-myristol-7-eoyl-[acyl-carrier protein] in the cytosol. 3-oxoacyl-[acyl-carrier-protein] reductase (n-C14:1) (EC 1.1.1.100), encoded by BT_0972 or BT_2380. PMID 6102980, 7440508, 7204330.
- (R)-3-hydroxy-cis-myristol-7-eoyl-[acyl-carrier protein] -> H2O + trans-3-cis-7-myristoleoyl-[acyl-carrier protein] in the cytosol. 3-hydroxyacyl-[acyl-carrier-protein] dehydratase (n-C14:1) (EC 4.2.1.61), encoded by BT_4206. PMID 6102980, 7440508, 7204330.
- H+ + trans-3-cis-7-myristoleoyl-[acyl-carrier protein] + NADH -> cis-tetradec-7-enoyl-[acyl-carrier protein] (n-C14:1) + NAD+ in the cytosol. enoyl-[acyl-carrier-protein] reductase (NADH) (n-C14:1) (EC 1.3.1.9), encoded by BT_4188. PMID 6102980, 7440508, 7204330.
- H+ + Malonyl-[acyl-carrier protein] + cis-tetradec-7-enoyl-[acyl-carrier protein] (n-C14:1) -> acyl carrier protein + 3-oxo-cis-palm-9-eoyl-[acyl-carrier protein] + CO2 in the cytosol. 3-oxoacyl-[acyl-carrier-protein] synthase (n-C16:1) (EC 2.3.1.41), encoded by (BT_0122 and BT_3358) or (BT_3358 and BT_3834). PMID 6102980, 7440508, 7204330.
- H+ + NADPH + 3-oxo-cis-palm-9-eoyl-[acyl-carrier protein] -> NADP+ + (R)-3-hydroxy-cis-palm-9-eoyl-[acyl-carrier protein] in the cytosol. 3-oxoacyl-[acyl-carrier-protein] reductase (n-C16:1) (EC 1.1.1.100), encoded by BT_0972 or BT_2380. PMID 6102980, 7440508, 7204330.
- (R)-3-hydroxy-cis-palm-9-eoyl-[acyl-carrier protein] -> H2O + trans-3-cis-9-palmitoleoyl-[acyl-carrier protein] in the cytosol. 3-hydroxyacyl-[acyl-carrier-protein] dehydratase (n-C16:1) (EC 4.2.1.61), encoded by BT_4206. PMID 6102980, 7440508, 7204330.
- H+ + trans-3-cis-9-palmitoleoyl-[acyl-carrier protein] + NADH -> cis-hexadec-9-enoyl-[acyl-carrier protein] (n-C16:1) + NAD+ in the cytosol. enoyl-[acyl-carrier-protein] reductase (NADH) (n-C16:1) (EC 1.3.1.9), encoded by BT_4188. PMID 6102980, 7440508, 7204330.
- H+ + Malonyl-[acyl-carrier protein] + cis-hexadec-9-enoyl-[acyl-carrier protein] (n-C16:1) -> acyl carrier protein + 3-oxo-cis-vacc-11-enoyl-[acyl-carrier protein] + CO2 in the cytosol. 3-oxoacyl-[acyl-carrier-protein] synthase (n-C18:1) (EC 2.3.1.41), encoded by (BT_0122 and BT_3358) or (BT_3358 and BT_3834). PMID 6102980, 7440508, 7204330.
- H+ + NADPH + 3-oxo-cis-vacc-11-enoyl-[acyl-carrier protein] -> NADP+ + (R)-3-hydroxy-cis-vacc-11-enoyl-[acyl-carrier protein] in the cytosol. 3-oxoacyl-[acyl-carrier-protein] reductase (n-C18:1) (EC 1.1.1.100), encoded by BT_0972 or BT_2380. PMID 6102980, 7440508, 7204330.
- (R)-3-hydroxy-cis-vacc-11-enoyl-[acyl-carrier protein] -> H2O + trans-3-cis-11-vacceoyl-[acyl-carrier protein] in the cytosol. 3-hydroxyacyl-[acyl-carrier-protein] dehydratase (n-C18:1) (EC 4.2.1.61), encoded by BT_4206. PMID 6102980, 7440508, 7204330.
- H+ + trans-3-cis-11-vacceoyl-[acyl-carrier protein] + NADH -> NAD+ + cis-octadec-11-enoyl-[acyl-carrier protein] (n-C18:1) in the cytosol. enoyl-[acyl-carrier-protein] reductase (NADH) (n-C18:1) (EC 1.3.1.9), encoded by BT_4188. PMID 6102980, 7440508, 7204330.
- H+ + Malonyl-[acyl-carrier protein] + 2-methylpropionyl-ACP,isobutyryl-ACP -> acyl carrier protein + 4-methyl-3-oxo-pentanoyl-ACP + CO2 in the cytosol. 2-methylpropionyl-ACPmalonyl-[acyl-carrier-protein] C-acyltransferase (decarboxylating) (EC 2.3.1.41), encoded by (BT_0122 and BT_3358) or (BT_3358 and BT_3834). PMID 6102980, 7440508, 7204330.
- H+ + NADPH + 4-methyl-3-oxo-pentanoyl-ACP <-> NADP+ + 4-methyl-3-hydroxy-pentanoyl-ACP in the cytosol. 4-methyl-3-oxo-pentanoyl-ACPNADP+ oxidoreductase (EC 1.1.1.100), encoded by BT_0972 or BT_2380. PMID 6102980, 7440508, 7204330.
- 4-methyl-3-hydroxy-pentanoyl-ACP -> H2O + 4-methyl-trans-pent-2-enoyl-ACP in the cytosol. 4-methyl-3-hydroxy-pentanoyl-ACP hydro-lyase (EC 4.2.1.61), encoded by BT_4206. PMID 6102980, 7440508, 7204330.
- H+ + 4-methyl-trans-pent-2-enoyl-ACP + NADH -> 4-methyl-pentanoyl-ACP + NAD+ in the cytosol. 4-methyl-trans-pent-2-enoyl-ACPNAD+ oxidoreductase (A-specific) (EC 1.3.1.9), encoded by BT_4188. PMID 6102980, 7440508, 7204330.
- H+ + Malonyl-[acyl-carrier protein] + 4-methyl-pentanoyl-ACP -> acyl carrier protein + 6-methyl-3-oxo-heptanoyl-ACP + CO2 in the cytosol. 4-methyl-pentanoyl-ACPmalonyl-[acyl-carrier-protein] C-acyltransferase (decarboxylating) (EC 2.3.1.41), encoded by (BT_0122 and BT_3358) or (BT_3358 and BT_3834). PMID 6102980, 7440508, 7204330.
- H+ + NADPH + 6-methyl-3-oxo-heptanoyl-ACP <-> NADP+ + 6-methyl-3-hydroxy-heptanoyl-ACP in the cytosol. 6-methyl-3-oxo-heptanoyl-ACPNADP+ oxidoreductase (EC 1.1.1.100), encoded by BT_0972 or BT_2380. PMID 6102980, 7440508, 7204330.
- 6-methyl-3-hydroxy-heptanoyl-ACP -> H2O + 6-methyl-trans-hept-2-enoyl-ACP in the cytosol. 6-methyl-3-hydroxy-heptanoyl-ACP hydro-lyase (EC 4.2.1.61), encoded by BT_4206. PMID 6102980, 7440508, 7204330.
- H+ + 6-methyl-trans-hept-2-enoyl-ACP + NADH -> 6-methyl-heptanoyl-ACP + NAD+ in the cytosol. 6-methyl-trans-hept-2-enoyl-ACPNAD+ oxidoreductase (A-specific) (EC 1.3.1.9), encoded by BT_4188. PMID 6102980, 7440508, 7204330.
- H+ + Malonyl-[acyl-carrier protein] + 6-methyl-heptanoyl-ACP -> acyl carrier protein + 8-methyl-3-oxo-nonanoyl-ACP + CO2 in the cytosol. 6-methyl-heptanoyl-ACPmalonyl-[acyl-carrier-protein] C-acyltransferase (decarboxylating) (EC 2.3.1.41), encoded by (BT_0122 and BT_3358) or (BT_3358 and BT_3834). PMID 6102980, 7440508, 7204330.
- H+ + NADPH + 8-methyl-3-oxo-nonanoyl-ACP <-> NADP+ + 8-methyl-3-hydroxy-nonanoyl-ACP in the cytosol. 8-methyl-3-oxo-nonanoyl-ACPNADP+ oxidoreductase (EC 1.1.1.100), encoded by BT_0972 or BT_2380. PMID 6102980, 7440508, 7204330.
- 8-methyl-3-hydroxy-nonanoyl-ACP -> H2O + 8-methyl-trans-non-2-enoyl-ACP in the cytosol. 8-methyl-3-hydroxy-nonanoyl-ACP hydro-lyase (EC 4.2.1.61), encoded by BT_4206. PMID 6102980, 7440508, 7204330.
- H+ + 8-methyl-trans-non-2-enoyl-ACP + NADH -> 8-methyl-nonanoyl-ACP + NAD+ in the cytosol. 8-methyl-trans-non-2-enoyl-ACPNAD+ oxidoreductase (A-specific) (EC 1.3.1.9), encoded by BT_4188. PMID 6102980, 7440508, 7204330.
- H+ + Malonyl-[acyl-carrier protein] + 8-methyl-nonanoyl-ACP -> acyl carrier protein + 10-methyl-3-oxo-undecanoyl-ACP + CO2 in the cytosol. 8-methyl-nonanoyl-ACPmalonyl-[acyl-carrier-protein] C-acyltransferase (decarboxylating) (EC 2.3.1.41), encoded by (BT_0122 and BT_3358) or (BT_3358 and BT_3834). PMID 6102980, 7440508, 7204330.
- H+ + NADPH + 10-methyl-3-oxo-undecanoyl-ACP <-> NADP+ + 10-methyl-3-hydroxy-undecanoyl-ACP in the cytosol. 10-methyl-3-oxo-undecanoyl-ACPNADP+ oxidoreductase (EC 1.1.1.100), encoded by BT_0972 or BT_2380. PMID 6102980, 7440508, 7204330.
- 10-methyl-3-hydroxy-undecanoyl-ACP -> H2O + 10-methyl-trans-undec-2-enoyl-ACP in the cytosol. 10-methyl-3-hydroxy-undecanoyl-ACP hydro-lyase (EC 4.2.1.61), encoded by BT_4206. PMID 6102980, 7440508, 7204330.
- H+ + 10-methyl-trans-undec-2-enoyl-ACP + NADH -> 10-methyl-undecanoyl-ACP + NAD+ in the cytosol. 10-methyl-trans-undec-2-enoyl-ACPNAD+ oxidoreductase (A-specific) (EC 1.3.1.9), encoded by BT_4188. PMID 6102980, 7440508, 7204330.
- H+ + Malonyl-[acyl-carrier protein] + 10-methyl-undecanoyl-ACP -> acyl carrier protein + 12-methyl-3-oxo-tridecanoyl-ACP + CO2 in the cytosol. 10-methyl-undecanoyl-ACPmalonyl-[acyl-carrier-protein] C-acyltransferase (decarboxylating) (EC 2.3.1.41), encoded by (BT_0122 and BT_3358) or (BT_3358 and BT_3834). PMID 6102980, 7440508, 7204330.
- H+ + NADPH + 12-methyl-3-oxo-tridecanoyl-ACP <-> NADP+ + 12-methyl-3-hydroxy-tridecanoyl-ACP in the cytosol. 12-methyl-3-oxo-tridecanoyl-ACPNADP+ oxidoreductase (EC 1.1.1.100), encoded by BT_0972 or BT_2380. PMID 6102980, 7440508, 7204330.
- 12-methyl-3-hydroxy-tridecanoyl-ACP -> H2O + 12-methyl-trans-tridec-2-enoyl-ACP in the cytosol. 12-methyl-3-hydroxy-tridecanoyl-ACP hydro-lyase (EC 4.2.1.61), encoded by BT_4206. PMID 6102980, 7440508, 7204330.
- H+ + 12-methyl-trans-tridec-2-enoyl-ACP + NADH -> 12-methyl-tridecanoyl-ACP + NAD+ in the cytosol. 12-methyl-trans-tridec-2-enoyl-ACPNAD+ oxidoreductase (A-specific) (EC 1.3.1.9), encoded by BT_4188. PMID 6102980, 7440508, 7204330.
- H+ + Malonyl-[acyl-carrier protein] + 12-methyl-tridecanoyl-ACP -> acyl carrier protein + 14-methyl-3-oxo-pentadecanoyl-ACP + CO2 in the cytosol. 12-methyl-tridecanoyl-ACPmalonyl-[acyl-carrier-protein] C-acyltransferase (decarboxylating) (EC 2.3.1.41), encoded by (BT_0122 and BT_3358) or (BT_3358 and BT_3834). PMID 6102980, 7440508, 7204330.
- H+ + NADPH + 14-methyl-3-oxo-pentadecanoyl-ACP <-> NADP+ + 14-methyl-3-hydroxy-pentadecanoyl-ACP in the cytosol. 14-methyl-3-oxo-pentadecanoyl-ACPNADP+ oxidoreductase (EC 1.1.1.100), encoded by BT_0972 or BT_2380. PMID 6102980, 7440508, 7204330.
- 14-methyl-3-hydroxy-pentadecanoyl-ACP -> H2O + 14-methyl-trans-pentadec-2-enoyl-ACP in the cytosol. 14-methyl-3-hydroxy-pentadecanoyl-ACP hydro-lyase (EC 4.2.1.61), encoded by BT_4206. PMID 6102980, 7440508, 7204330.
- H+ + 14-methyl-trans-pentadec-2-enoyl-ACP + NADH -> NAD+ + 14-methyl-pentadecanoyl-ACP in the cytosol. 14-methyl-trans-pentadec-2-enoyl-ACPNAD+ oxidoreductase (A-specific) (EC 1.3.1.9), encoded by BT_4188. PMID 6102980, 7440508, 7204330.
- H+ + Malonyl-[acyl-carrier protein] + 3-methylbutanoyl-ACP,isovaleryl-ACP -> acyl carrier protein + 5-methyl-3-oxo-hexanoyl-ACP + CO2 in the cytosol. 3-methylbutanoyl-ACPmalonyl-[acyl-carrier-protein] C-acyltransferase (decarboxylating) (EC 2.3.1.41), encoded by (BT_0122 and BT_3358) or (BT_3358 and BT_3834). PMID 6102980, 7440508, 7204330.
- H+ + NADPH + 5-methyl-3-oxo-hexanoyl-ACP <-> NADP+ + 5-methyl-3-hydroxy-hexanoyl-ACP in the cytosol. 5-methyl-3-oxo-hexanoyl-ACPNADP+ oxidoreductase (EC 1.1.1.100), encoded by BT_0972 or BT_2380. PMID 6102980, 7440508, 7204330.
- 5-methyl-3-hydroxy-hexanoyl-ACP -> H2O + 5-methyl-trans-hex-2-enoyl-ACP in the cytosol. 5-methyl-3-hydroxy-hexanoyl-ACP hydro-lyase (EC 4.2.1.61), encoded by BT_4206. PMID 6102980, 7440508, 7204330.
- H+ + 5-methyl-trans-hex-2-enoyl-ACP + NADH -> 5-methyl-hexanoyl-ACP + NAD+ in the cytosol. 5-methyl-trans-hex-2-enoyl-ACPNAD+ oxidoreductase (A-specific) (EC 1.3.1.9), encoded by BT_4188. PMID 6102980, 7440508, 7204330.
- H+ + Malonyl-[acyl-carrier protein] + 5-methyl-hexanoyl-ACP -> acyl carrier protein + 7-methyl-3-oxo-octanoyl-ACP + CO2 in the cytosol. 5-methyl-hexanoyl-ACPmalonyl-[acyl-carrier-protein] C-acyltransferase (decarboxylating) (EC 2.3.1.41), encoded by (BT_0122 and BT_3358) or (BT_3358 and BT_3834). PMID 6102980, 7440508, 7204330.
- H+ + NADPH + 7-methyl-3-oxo-octanoyl-ACP <-> NADP+ + 7-methyl-3-hydroxy-octanoyl-ACP in the cytosol. 7-methyl-3-oxo-octanoyl-ACPNADP+ oxidoreductase (EC 1.1.1.100), encoded by BT_0972 or BT_2380. PMID 6102980, 7440508, 7204330.
- 7-methyl-3-hydroxy-octanoyl-ACP -> H2O + 7-methyl-trans-oct-2-enoyl-ACP in the cytosol. 7-methyl-3-hydroxy-octanoyl-ACP hydro-lyase (EC 4.2.1.61), encoded by BT_4206. PMID 6102980, 7440508, 7204330.
- H+ + 7-methyl-trans-oct-2-enoyl-ACP + NADH -> 7-methyl-octanoyl-ACP + NAD+ in the cytosol. 7-methyl-trans-oct-2-enoyl-ACPNAD+ oxidoreductase (A-specific) (EC 1.3.1.9), encoded by BT_4188. PMID 6102980, 7440508, 7204330.
- H+ + Malonyl-[acyl-carrier protein] + 7-methyl-octanoyl-ACP -> acyl carrier protein + 9-methyl-3-oxo-decanoyl-ACP + CO2 in the cytosol. 7-methyl-octanoyl-ACPmalonyl-[acyl-carrier-protein] C-acyltransferase (decarboxylating) (EC 2.3.1.41), encoded by (BT_0122 and BT_3358) or (BT_3358 and BT_3834). PMID 6102980, 7440508, 7204330.
- H+ + NADPH + 9-methyl-3-oxo-decanoyl-ACP <-> NADP+ + 9-methyl-3-hydroxy-decanoyl-ACP in the cytosol. 9-methyl-3-oxo-decanoyl-ACPNADP+ oxidoreductase (EC 1.1.1.100), encoded by BT_0972 or BT_2380. PMID 6102980, 7440508, 7204330.
- 9-methyl-3-hydroxy-decanoyl-ACP -> H2O + 9-methyl-trans-dec-2-enoyl-ACP in the cytosol. 9-methyl-3-hydroxy-decanoyl-ACP hydro-lyase (EC 4.2.1.61), encoded by BT_4206. PMID 6102980, 7440508, 7204330.
- H+ + 9-methyl-trans-dec-2-enoyl-ACP + NADH -> 9-methyl-decanoyl-ACP + NAD+ in the cytosol. 9-methyl-trans-dec-2-enoyl-ACPNAD+ oxidoreductase (A-specific) (EC 1.3.1.9), encoded by BT_4188. PMID 6102980, 7440508, 7204330.
- H+ + Malonyl-[acyl-carrier protein] + 9-methyl-decanoyl-ACP -> acyl carrier protein + 11-methyl-3-oxo-dodecanoyl-ACP + CO2 in the cytosol. 9-methyl-decanoyl-ACPmalonyl-[acyl-carrier-protein] C-acyltransferase (decarboxylating) (EC 2.3.1.41), encoded by (BT_0122 and BT_3358) or (BT_3358 and BT_3834). PMID 6102980, 7440508, 7204330.
- H+ + NADPH + 11-methyl-3-oxo-dodecanoyl-ACP <-> NADP+ + 11-methyl-3-hydroxy-dodecanoyl-ACP in the cytosol. 11-methyl-3-oxo-dodecanoyl-ACPNADP+ oxidoreductase (EC 1.1.1.100), encoded by BT_0972 or BT_2380. PMID 6102980, 7440508, 7204330.
- 11-methyl-3-hydroxy-dodecanoyl-ACP -> H2O + 11-methyl-trans-dodec-2-enoyl-ACP in the cytosol. 11-methyl-3-hydroxy-dodecanoyl-ACP hydro-lyase (EC 4.2.1.61), encoded by BT_4206. PMID 6102980, 7440508, 7204330.
- H+ + 11-methyl-trans-dodec-2-enoyl-ACP + NADH -> 11-methyl-dodecanoyl-ACP + NAD+ in the cytosol. 11-methyl-trans-dodec-2-enoyl-ACPNAD+ oxidoreductase (A-specific) (EC 1.3.1.9), encoded by BT_4188. PMID 6102980, 7440508, 7204330.
- H+ + Malonyl-[acyl-carrier protein] + 11-methyl-dodecanoyl-ACP -> acyl carrier protein + 13-methyl-3-oxo-tetra-decanoyl-ACP + CO2 in the cytosol. 11-methyl-dodecanoyl-ACPmalonyl-[acyl-carrier-protein] C-acyltransferase (decarboxylating) (EC 2.3.1.41), encoded by (BT_0122 and BT_3358) or (BT_3358 and BT_3834). PMID 6102980, 7440508, 7204330.
- H+ + NADPH + 13-methyl-3-oxo-tetra-decanoyl-ACP <-> NADP+ + 13-methyl-3-hydroxy-tetra-decanoyl-ACP in the cytosol. 13-methyl-3-oxo-tetra-decanoyl-ACPNADP+ oxidoreductase (EC 1.1.1.100), encoded by BT_0972 or BT_2380. PMID 6102980, 7440508, 720433.
- 13-methyl-3-hydroxy-tetra-decanoyl-ACP -> H2O + 13-methyl-trans-tetra-dec-2-enoyl-ACP in the cytosol. 13-methyl-3-hydroxy-tetra-decanoyl-ACP hydro-lyase (EC 4.2.1.61), encoded by BT_4206. PMID 6102980, 7440508, 7204330.
- H+ + 13-methyl-trans-tetra-dec-2-enoyl-ACP + NADH -> 13-methyl-tetra-decanoyl-ACP + NAD+ in the cytosol. 13-methyl-trans-tetra-dec-2-enoyl-ACPNAD+ oxidoreductase (A-specific) (EC 1.3.1.9), encoded by BT_4188. PMID 6102980, 7440508, 7204330.
- H+ + Malonyl-[acyl-carrier protein] + 13-methyl-tetra-decanoyl-ACP -> acyl carrier protein + 15-methyl-3-oxo-hexa-decanoyl-ACP + CO2 in the cytosol. 13-methyl-tetra-decanoyl-ACPmalonyl-[acyl-carrier-protein] C-acyltransferase (decarboxylating) (EC 2.3.1.41), encoded by (BT_0122 and BT_3358) or (BT_3358 and BT_3834). PMID 6102980, 7440508, 7204330.
- H+ + NADPH + 15-methyl-3-oxo-hexa-decanoyl-ACP <-> NADP+ + 15-methyl-3-hydroxy-hexa-decanoyl-ACP in the cytosol. 15-methyl-3-oxo-hexa-decanoyl-ACPNADP+ oxidoreductase (EC 1.1.1.100), encoded by BT_0972 or BT_2380. PMID 6102980, 7440508, 7204330.
- 15-methyl-3-hydroxy-hexa-decanoyl-ACP -> H2O + 15-methyl-trans-hexa-dec-2-enoyl-ACP in the cytosol. 15-methyl-3-hydroxy-hexa-decanoyl-ACP hydro-lyase (EC 4.2.1.61), encoded by BT_4206. PMID 6102980, 7440508, 7204330.
- H+ + 15-methyl-trans-hexa-dec-2-enoyl-ACP + NADH -> NAD+ + 15-methyl-hexa-decanoyl-ACP in the cytosol. 15-methyl-trans-hexa-dec-2-enoyl-ACPNAD+ oxidoreductase (A-specific) (EC 1.3.1.9), encoded by BT_4188. PMID 6102980, 7440508, 7204330.
- H+ + 2-methylbutanoyl-ACP,2-methylbutyryl-ACP + Malonyl-[acyl-carrier protein] -> acyl carrier protein + 4-methyl-3-oxo-hexanoyl-ACP + CO2 in the cytosol. 4-methyl-3-oxo-hexanoyl-ACPmalonyl-[acyl-carrier-protein] C-acyltransferase (decarboxylating) (EC 2.3.1.41), encoded by (BT_0122 and BT_3358) or (BT_3358 and BT_3834). PMID 6102980, 7440508, 7204330.
- H+ + NADPH + 4-methyl-3-oxo-hexanoyl-ACP <-> NADP+ + 4-methyl-3-hydroxy-hexanoyl-ACP in the cytosol. 4-methyl-3-oxo-hexanoyl-ACPNADP+ oxidoreductase (EC 1.1.1.100), encoded by BT_0972 or BT_2380. PMID 6102980, 7440508, 7204330.
- 4-methyl-3-hydroxy-hexanoyl-ACP -> H2O + 4-methyl-trans-hex-2-enoyl-ACP in the cytosol. 4-methyl-3-hydroxy-hexanoyl-ACP hydro-lyase (EC 4.2.1.61), encoded by BT_4206. PMID 6102980, 7440508, 7204330.
- H+ + 4-methyl-trans-hex-2-enoyl-ACP + NADH -> 4-methyl-hexanoyl-ACP + NAD+ in the cytosol. 4-methyl-trans-hex-2-enoyl-ACPNAD+ oxidoreductase (A-specific) (EC 1.3.1.9), encoded by BT_4188. PMID 6102980, 7440508, 7204330.
- H+ + Malonyl-[acyl-carrier protein] + 4-methyl-hexanoyl-ACP -> acyl carrier protein + 6-methyl-3-oxo-octanoyl-ACP + CO2 in the cytosol. 4-methyl-hexanoyl-ACPmalonyl-[acyl-carrier-protein] C-acyltransferase (decarboxylating) (EC 2.3.1.41), encoded by (BT_0122 and BT_3358) or (BT_3358 and BT_3834). PMID 6102980, 7440508, 7204330.
- H+ + NADPH + 6-methyl-3-oxo-octanoyl-ACP <-> NADP+ + 6-methyl-3-hydroxy-octanoyl-ACP in the cytosol. 6-methyl-3-oxo-octanoyl-ACPNADP+ oxidoreductase (EC 1.1.1.100), encoded by BT_0972 or BT_2380. PMID 6102980, 7440508, 7204330.
- 6-methyl-3-hydroxy-octanoyl-ACP -> H2O + 6-methyl-trans-oct-2-enoyl-ACP in the cytosol. 6-methyl-3-hydroxy-octanoyl-ACP hydro-lyase (EC 4.2.1.61), encoded by BT_4206. PMID 6102980, 7440508, 7204330.
- H+ + 6-methyl-trans-oct-2-enoyl-ACP + NADH -> 6-methyl-octanoyl-ACP + NAD+ in the cytosol. 6-methyl-trans-oct-2-enoyl-ACPNAD+ oxidoreductase (A-specific) (EC 1.3.1.9), encoded by BT_4188. PMID 6102980, 7440508, 7204330.
- H+ + Malonyl-[acyl-carrier protein] + 6-methyl-octanoyl-ACP -> acyl carrier protein + 8-methyl-3-oxo-decanoyl-ACP + CO2 in the cytosol. 6-methyl-octanoyl-ACPmalonyl-[acyl-carrier-protein] C-acyltransferase (decarboxylating) (EC 2.3.1.41), encoded by (BT_0122 and BT_3358) or (BT_3358 and BT_3834). PMID 6102980, 7440508, 7204330.
- H+ + NADPH + 8-methyl-3-oxo-decanoyl-ACP <-> NADP+ + 8-methyl-3-hydroxy-decanoyl-ACP in the cytosol. 8-methyl-3-oxo-decanoyl-ACPNADP+ oxidoreductase (EC 1.1.1.100), encoded by BT_0972 or BT_2380. PMID 6102980, 7440508, 7204330.
- 8-methyl-3-hydroxy-decanoyl-ACP -> H2O + 8-methyl-trans-dec-2-enoyl-ACP in the cytosol. 8-methyl-3-hydroxy-decanoyl-ACP hydro-lyase (EC 4.2.1.61), encoded by BT_4206. PMID 6102980, 7440508, 7204330.
- H+ + 8-methyl-trans-dec-2-enoyl-ACP + NADH -> 8-methyl-decanoyl-ACP + NAD+ in the cytosol. 8-methyl-trans-dec-2-enoyl-ACPNAD+ oxidoreductase (A-specific) (EC 1.3.1.9), encoded by BT_4188. PMID 6102980, 7440508, 7204330.
- H+ + Malonyl-[acyl-carrier protein] + 8-methyl-decanoyl-ACP -> acyl carrier protein + 10-methyl-3-oxo-dodecanoyl-ACP + CO2 in the cytosol. 8-methyl-decanoyl-ACPmalonyl-[acyl-carrier-protein] C-acyltransferase (decarboxylating) (EC 2.3.1.41), encoded by (BT_0122 and BT_3358) or (BT_3358 and BT_3834). PMID 6102980, 7440508, 7204330.
- H+ + NADPH + 10-methyl-3-oxo-dodecanoyl-ACP <-> NADP+ + 10-methyl-3-hydroxy-dodecanoyl-ACP in the cytosol. 10-methyl-3-oxo-dodecanoyl-ACPNADP+ oxidoreductase (EC 1.1.1.100), encoded by BT_0972 or BT_2380. PMID 6102980, 7440508, 7204330.
- 10-methyl-3-hydroxy-dodecanoyl-ACP -> H2O + 10-methyl-trans-dodec-2-enoyl-ACP in the cytosol. 10-methyl-3-hydroxy-dodecanoyl-ACP hydro-lyase (EC 4.2.1.61), encoded by BT_4206. PMID 6102980, 7440508, 7204330.
- H+ + 10-methyl-trans-dodec-2-enoyl-ACP + NADH -> 10-methyl-dodecanoyl-ACP + NAD+ in the cytosol. 10-methyl-trans-dodec-2-enoyl-ACPNAD+ oxidoreductase (A-specific) (EC 1.3.1.9), encoded by BT_4188. PMID 6102980, 7440508, 7204330.
- H+ + Malonyl-[acyl-carrier protein] + 10-methyl-dodecanoyl-ACP -> acyl carrier protein + 12-methyl-3-oxo-tetra-decanoyl-ACP + CO2 in the cytosol. 10-methyl-dodecanoyl-ACPmalonyl-[acyl-carrier-protein] C-acyltransferase (decarboxylating) (EC 2.3.1.41), encoded by (BT_0122 and BT_3358) or (BT_3358 and BT_3834). PMID 6102980, 7440508, 7204330.
- H+ + NADPH + 12-methyl-3-oxo-tetra-decanoyl-ACP <-> NADP+ + 12-methyl-3-hydroxy-tetra-decanoyl-ACP in the cytosol. 12-methyl-3-oxo-tetra-decanoyl-ACPNADP+ oxidoreductase (EC 1.1.1.100), encoded by BT_0972 or BT_2380. PMID 6102980, 7440508, 7204330.
- 12-methyl-3-hydroxy-tetra-decanoyl-ACP -> H2O + 12-methyl-trans-tetra-dec-2-enoyl-ACP in the cytosol. 12-methyl-3-hydroxy-tetra-decanoyl-ACP hydro-lyase (EC 4.2.1.61), encoded by BT_4206. PMID 6102980, 7440508, 7204330.
- H+ + 12-methyl-trans-tetra-dec-2-enoyl-ACP + NADH -> 12-methyl-tetra-decanoyl-ACP + NAD+ in the cytosol. 12-methyl-trans-tetra-dec-2-enoyl-ACPNAD+ oxidoreductase (A-specific) (EC 1.3.1.9), encoded by BT_4188. PMID 6102980, 7440508, 7204330.
- H+ + Malonyl-[acyl-carrier protein] + 12-methyl-tetra-decanoyl-ACP -> acyl carrier protein + 14-methyl-3-oxo-hexa-decanoyl-ACP + CO2 in the cytosol. 12-methyl-tetra-decanoyl-ACPmalonyl-[acyl-carrier-protein] C-acyltransferase (decarboxylating) (EC 2.3.1.41), encoded by (BT_0122 and BT_3358) or (BT_3358 and BT_3834). PMID 6102980, 7440508, 7204330.
- H+ + NADPH + 14-methyl-3-oxo-hexa-decanoyl-ACP <-> NADP+ + 14-methyl-3-hydroxy-hexa-decanoyl-ACP in the cytosol. 14-methyl-3-oxo-hexa-decanoyl-ACPNADP+ oxidoreductase (EC 1.1.1.100), encoded by BT_0972 or BT_2380. PMID 6102980, 7440508, 7204330.
- 14-methyl-3-hydroxy-hexa-decanoyl-ACP -> H2O + 14-methyl-trans-hexa-dec-2-enoyl-ACP in the cytosol. 14-methyl-3-hydroxy-hexa-decanoyl-ACP hydro-lyase (EC 4.2.1.61), encoded by BT_4206. PMID 6102980, 7440508, 7204330.
- H+ + 14-methyl-trans-hexa-dec-2-enoyl-ACP + NADH -> NAD+ + 14-methyl-hexa-decanoyl-ACP in the cytosol. 14-methyl-trans-hexa-dec-2-enoyl-ACPNAD+ oxidoreductase (A-specific) (EC 1.3.1.9), encoded by BT_4188. PMID 6102980, 7440508, 7204330.
- ATP(4-) + 2 D-Alanine -> H+ + phosphate + ADP + D-Alanyl-D-alanine in the cytosol. D-alanine--D-alanine ligase (EC 6.3.2.4), encoded by BT_3713.
- ATP(4-) + D-Alanyl-D-alanine + UDP-N-acetylmuramoyl-L-alanyl-D-gamma-glutamyl-meso-2,6-diaminopimelate -> H+ + phosphate + ADP + UDP-N-acetylmuramoyl-L-alanyl-D-glutamyl-meso-2,6-diaminopimeloyl-D-alanyl-D-alanine in the cytosol. UDP-N-acetylmuramoyl-L-alanyl-D-glutamyl-meso-2,6-diaminopimeloyl-D-alanyl-D-alanine synthetase (EC 6.3.2.15), encoded by BT_3644 or BT_4101.
- Undecaprenyl phosphate + UDP-N-acetylmuramoyl-L-alanyl-D-glutamyl-meso-2,6-diaminopimeloyl-D-alanyl-D-alanine -> UMP + Undecaprenyl-diphospho-N-acetylmuramoyl-L-alanyl-D-glutamyl-meso-2,6-diaminopimeloyl-D-alanyl-D-alanine in the cytosol. phospho-N-acetylmuramoyl-pentapeptide-transferase (meso-2,6-diaminopimelate) (EC 2.7.8.13), encoded by BT_3451.
- UDP-N-acetyl-D-glucosamine + Undecaprenyl-diphospho-N-acetylmuramoyl-L-alanyl-D-glutamyl-meso-2,6-diaminopimeloyl-D-alanyl-D-alanine -> H+ + UDP + Undecaprenyl-diphospho-N-acetylmuramoyl-(N-acetylglucosamine)-L-ala-D-glu-meso-2,6-diaminopimeloyl-D-ala-D-ala in the cytosol. UDP-N-acetylglucosamine-N-acetylmuramyl-(pentapeptide)pyrophosphoryl-undecaprenol N-acetylglucosamine transferase (EC 2.4.1.227), encoded by BT_3448.
- Undecaprenyl-diphospho-N-acetylmuramoyl-(N-acetylglucosamine)-L-ala-D-glu-meso-2,6-diaminopimeloyl-D-ala-D-ala -> H+ + Peptidoglycan subunit of Escherichia coli + Undecaprenyl diphosphate in the cytosol. Peptidoglycan subunit synthesis, encoded by BT_3453 or BT_0943 or BT_0162 or BT_2501.
- H2O + Undecaprenyl diphosphate -> H+ + phosphate + Undecaprenyl phosphate in the cytosol. undecaprenyl-diphosphatase (EC 3.6.1.27), encoded by BT_3212.
- UDP-N-acetyl-D-glucosamine + Undecaprenyl phosphate -> UMP + Undecaprenyl diphospho N-acetyl-glucosamine in the cytosol. UDP-N-acetylglucosamine:undecaprenylphosphate N-acetylglucosamine -1-phosphate transferase, encoded by BT_1339 or BT_2888.
- Undecaprenyl phosphate + UDP-N-acetylmuramoyl-L-alanyl-gamma-D-glutamyl-L-lysyl-D-alanyl-D-alanine -> UMP + Undecaprenyl-diphospho-N-acetylmuramoyl-L-alanyl-gamma-D-glutamyl-L-lysyl-D-alanyl-D-alanine in the cytosol. phospho-N-acetylmuramoyl-pentapeptide-transferase (gamma-glutamate) (EC 2.7.8.13), encoded by BT_3451.
- UDP-N-acetyl-D-glucosamine + Undecaprenyl-diphospho-N-acetylmuramoyl-L-alanyl-gamma-D-glutamyl-L-lysyl-D-alanyl-D-alanine -> H+ + UDP + Undecaprenyl-diphospho-N-acetylmuramoyl-(N-acetylglucosamine)-L-alanyl-gamma-D-glutamyl-L-lysyl-D-alanyl-D-alanine in the cytosol. UDP-N-acetylglucosamine-N-acetylmuramyl-(pentapeptide)pyrophosphoryl-undecaprenol N-acetylglucosamine transferase (EC 2.4.1.227), encoded by BT_3448.
- H2O + N-Acetyl-D-muramoyl-L-alanine -> L-Alanine + N-Acetyl-D-muramoate in the cytosol. N-acetylmuramoyl-L-alanine amidase (EC 3.5.1.28), encoded by BT_1991 or BT_2027 or BT_2141 or BT_3200 or BT_4736 or BT_0706 or BT_1168 or BT_1519 or BT_1641 or BT_1706 or BT_4031.
- L-Alanine + ATP(4-) + UDP-N-acetylmuramate -> H+ + phosphate + ADP + UDP-N-acetylmuramoyl-L-alanine in the cytosol. UDP-N-acetylmuramoyl-L-alanine synthetase (EC 6.3.2.8), encoded by BT_3447.
- ATP(4-) + D-Glutamate + UDP-N-acetylmuramoyl-L-alanine -> H+ + phosphate + ADP + UDP-N-acetylmuramoyl-L-alanyl-D-glutamate in the cytosol. UDP-N-acetylmuramoyl-L-alanyl-D-glutamate synthetase (EC 6.3.2.9), encoded by BT_3450.
- ATP(4-) + meso-2,6-Diaminoheptanedioate + UDP-N-acetylmuramoyl-L-alanyl-D-glutamate -> H+ + phosphate + ADP + UDP-N-acetylmuramoyl-L-alanyl-D-gamma-glutamyl-meso-2,6-diaminopimelate in the cytosol. UDP-N-acetylmuramoyl-L-alanyl-D-glutamyl-meso-2,6-diaminopimelate synthetase (EC 6.3.2.13), encoded by BT_3452.
- Acetyl-CoA + D-Glucosamine 1-phosphate -> H+ + CoA + N-Acetyl-D-glucosamine 1-phosphate in the cytosol. glucosamine-1-phosphate N-acetyltransferase (EC 2.3.1.157), no gene assigned.
- H+ + UTP + D-Glucose 1-phosphate -> Diphosphate + UDPglucose in the cytosol. UTP-glucose-1-phosphate uridylyltransferase (irreversible) (EC 2.7.7.9), no gene assigned. PMID 19460428.
- D-Glutamate <-> L-Glutamate in the cytosol. glutamate racemase (EC 5.1.1.3), encoded by BT_3722.
- D-Glucosamine 1-phosphate <-> D-Glucosamine 6-phosphate in the cytosol. phosphoglucosamine mutase (EC 5.4.2.10), encoded by BT_3950. PMID 18931137, 19460428, 20974832.
- H+ + NADPH + UDP-N-acetyl-3-O-(1-carboxyvinyl)-D-glucosamine -> NADP+ + UDP-N-acetylmuramate in the cytosol. UDP-N-acetylenolpyruvoylgluc osamine reductase (EC 1.1.1.158), encoded by BT_1368.

Subsystem: Cell Envelope Biosynthesis